Ubiquinone and other terpenoid-quinone biosynthesis in Campylobacter jejuni str NCCP No 15742
Subsystem of AGORA2 Campylobacter jejuni str NCCP No 15742, a genome-scale metabolic model of Campylobacter jejuni str NCCP No 15742, version 2.01. It holds 19 reactions and 8 genes.

reaction | equation | compartment | EC | gene rule | PMID
S-adenosylmethione:2-demthylmenaquinone methyltransferase (menaquinone 8) | 2-Demethylmenaquinone 8 + S-Adenosyl-L-methionine <-> S-Adenosyl-L-homocysteine + H+ + Menaquinone 8 | cytosol | - | 1293289.3.310.peg | -
Chorismate dehydratase | chorismate -> 3-[(1-Carboxyvinyl)oxy]benzoate + H2O | cytosol | - | 1293289.3.1244.peg | -
Aminodeoxyfutalosine synthase | 3-[(1-Carboxyvinyl)oxy]benzoate + S-Adenosyl-L-methionine + H2O -> 6-Amino-6-deoxyfutalosine + Bicarbonate + L-methionine | cytosol | - | 1293289.3.1333.peg | -
Aminodeoxyfutalosine deaminase | 6-Amino-6-deoxyfutalosine + H2O -> Futalosinate + Ammonium | cytosol | - | 1293289.3.111.peg | -
Futalosine hydrolase | Futalosinate + H2O -> Dehypoxanthine futalosinate + Hypoxanthine | cytosol | - | 1293289.3.111.peg | -
Dehypoxanthine futalosine:S-adenosyl-L-methionine oxidoreductase (cyclizing) | S-Adenosyl-L-methionine + Dehypoxanthine futalosinate -> Cyclic dehypoxanthine futalosine + 5-Deoxyadenosine + H+ + L-methionine | cytosol | - | 1293289.3.448.peg | -
1,4-dihydroxy-6-naphthoate synthase (predicted reaction) | Cyclic dehypoxanthine futalosine -> 1,4-dihydroxy-6-naphthoate + D-Glyceraldehyde | cytosol | - | 1293289.3.1600.peg | -
1,4-dihydroxy-6-naphthoate octaprenyltransferase (predicted reaction) | 1,4-dihydroxy-6-naphthoate + H+ + all-trans-Octaprenyl diphosphate -> 2-Demethylmenaquinol 8 + CO2 + Diphosphate | cytosol | - | 1293289.3.160.peg or 1293289.3.529.peg | -
S-adenosylmethione:2-demthylmenaquinole methyltransferase (menaquinone 8) | 2-Demethylmenaquinol 8 + S-Adenosyl-L-methionine -> S-Adenosyl-L-homocysteine + H+ + Menaquinol 8 | cytosol | 2.1.1.163 | - | -
Aminodeoxyfutalosine nucleosidase | 6-Amino-6-deoxyfutalosine + H2O -> Adenine + Dehypoxanthine futalosinate + H+ | cytosol | - | 1293289.3.111.peg | -
Chorismate pyruvate lyase | chorismate -> 4-hydroxybenzoate + Pyruvate | cytosol | 4.1.3.40 | - | -
Hydroxybenzoate octaprenyltransferase | 4-hydroxybenzoate + all-trans-Octaprenyl diphosphate -> 3-Octaprenyl-4-hydroxybenzoate + Diphosphate | cytosol | 2.5.1.39 | - | -
Octaprenyl-hydroxybenzoate decarboxylase | 3-Octaprenyl-4-hydroxybenzoate + H+ -> 2-Octaprenylphenol + CO2 | cytosol | 4.1.1.- | - | -
2-Octaprenylphenol hydroxylase (anaerobic) | 2-Octaprenylphenol + 2 ATP + 3 H2O + NAD+ -> 2-Octaprenyl-6-hydroxyphenol + 2 ADP + 3 H+ + NADH + 2 phosphate | cytosol | - | - | -
2-octaprenyl-6-hydroxyphenol methylase | 2-Octaprenyl-6-hydroxyphenol + S-Adenosyl-L-methionine -> 2-Octaprenyl-6-methoxyphenol + S-Adenosyl-L-homocysteine + H+ | cytosol | 2.1.1.222, 2.1.1.64 | - | -
2-octaprenyl-6-methoxyphenol hydroxylase (anaerobic) | 2-Octaprenyl-6-methoxyphenol + 2 ATP + 3 H2O + NAD+ -> 2-Octaprenyl-6-methoxy-1,4-benzoquinol + 2 ADP + 3 H+ + NADH + 2 phosphate | cytosol | 1.14.13.- | - | -
2-Octaprenyl-6-methoxy-benzoquinol methylase | 2-Octaprenyl-6-methoxy-1,4-benzoquinol + S-Adenosyl-L-methionine -> 2-Octaprenyl-3-methyl-6-methoxy- 1,4-benzoquinol + S-Adenosyl-L-homocysteine + H+ | cytosol | 2.1.1.201 | - | -
2-Octaprenyl-3-methyl-6-methoxy-1,4-benzoquinol hydroxylase (anaerobic) | 2-Octaprenyl-3-methyl-6-methoxy- 1,4-benzoquinol + 2 ATP + 3 H2O + NAD+ -> 2-Octaprenyl-3-methyl-5-hydroxy-6-methoxy-1,4-benzoquinol + 2 ADP + 3 H+ + NADH + 2 phosphate | cytosol | 1.14.13.- | - | -
3-Dimethylubiquinonol 3-methyltransferase | 2-Octaprenyl-3-methyl-5-hydroxy-6-methoxy-1,4-benzoquinol + S-Adenosyl-L-methionine -> S-Adenosyl-L-homocysteine + H+ + Ubiquinol-8 | cytosol | 2.1.1.64 | - | -

Genes: 1293289.3.111.peg, 1293289.3.1333.peg, 1293289.3.310.peg, 1293289.3.1244.peg, 1293289.3.160.peg, 1293289.3.529.peg, 1293289.3.1600.peg, 1293289.3.448.peg